ecModel_batch (SysBioChalmers/EnzymeConstrained_humanModels): Glycosphingolipid biosynthesis-lacto and neolacto series
Organism: Homo sapiens
32 reactions and 14 genes.

1. (No1) (HMR_0859No1)
   LacCer pool [cytosol] + UDP-N-acetylglucosamine [cytosol] + 0.00029869 prot_Q9BYG0 [extracellular] → H+ [cytosol] + lc3Cer [cytosol] + UDP [cytosol]
   Genes: B3GNT5

2. (No1) (HMR_0860No1)
   lc3Cer [cytosol] + UDP-galactose [cytosol] + 5.4616e-08 prot_Q9Y2C3 [extracellular] → H+ [cytosol] + lc4Cer [cytosol] + UDP [cytosol]
   Genes: B3GALT5

3. (arm) (arm_HMR_0875)
   lc3Cer + UDP-galactose → pmet_HMR_0875  (cytosol)
   Genes: B4GALT1 or B4GALT2 or B4GALT4 or B4GALT3

4. (No1) (HMR_0875No1)
   5.4616e-08 prot_P15291 [extracellular] + pmet_HMR_0875 [cytosol] → H+ [cytosol] + paragloboside [cytosol] + UDP [cytosol]
   Genes: B4GALT1

5. (No1) (HMR_0876No1)
   CMP-N-acetylneuraminate [cytosol] + paragloboside [cytosol] + 0.00047081 prot_Q9Y274 [extracellular] → CMP [cytosol] + H+ [cytosol] + sialyl-3-paragloboside [cytosol]
   Genes: ST3GAL6

6. (No1) (HMR_0878No1)
   GDP-L-fucose [cytosol] + sialyl-3-paragloboside [cytosol] + 0.039683 prot_P22083 [extracellular] → GDP [cytosol] + H+ [cytosol] + IV3NeuAc,III3Fuc-nLc4Cer [cytosol]
   Genes: FUT4

7. (arm) (arm_HMR_0889)
   paragloboside + UDP-N-acetylglucosamine → pmet_HMR_0889  (cytosol)
   Genes: B3GNT2 or B4GAT1 or B3GNT4

8. (No1) (HMR_0889No1)
   0.0015694 prot_Q9NY97 [extracellular] + pmet_HMR_0889 [cytosol] → H+ [cytosol] + nLc5Cer [cytosol] + UDP [cytosol]
   Genes: B3GNT2

9. (arm) (arm_HMR_0890)
   nLc5Cer + UDP-galactose → pmet_HMR_0890  (cytosol)
   Genes: B4GALT1 or B4GALT2 or B4GALT4 or B4GALT3

10. (No1) (HMR_0890No1)
   5.4616e-08 prot_P15291 [extracellular] + pmet_HMR_0890 [cytosol] → H+ [cytosol] + nLc6Cer [cytosol] + UDP [cytosol]
   Genes: B4GALT1

11. (arm) (arm_HMR_0891)
   nLc6Cer + UDP-N-acetylglucosamine → pmet_HMR_0891  (cytosol)
   Genes: B3GNT2 or B4GAT1 or B3GNT4

12. (No1) (HMR_0891No1)
   0.0015694 prot_Q9NY97 [extracellular] + pmet_HMR_0891 [cytosol] → H+ [cytosol] + nLc7Cer [cytosol] + UDP [cytosol]
   Genes: B3GNT2

13. (No1) (HMR_0892No1)
   nLc7Cer [cytosol] + UDP-galactose [cytosol] + 0.0015694 prot_Q9Y2A9 [extracellular] → H+ [cytosol] + nLc8Cer [cytosol] + UDP [cytosol]
   Genes: B3GNT3

14. (No1) (HMR_0893No1)
   GDP-L-fucose [cytosol] + nLc8Cer [cytosol] + 0.039683 prot_P22083 [extracellular] → G00084 [cytosol] + GDP [cytosol]
   Genes: FUT4

15. (No1) (HMR_0894No1)
   G00084 [cytosol] + GDP-L-fucose [cytosol] + 0.039683 prot_P22083 [extracellular] → G00085 [cytosol] + GDP [cytosol]
   Genes: FUT4

16. (No1) (HMR_0895No1)
   G00085 [cytosol] + GDP-L-fucose [cytosol] + 0.039683 prot_P22083 [extracellular] → G00086 [cytosol] + GDP [cytosol]
   Genes: FUT4

17. (No2) (HMR_0891No2)
   0.00029869 prot_O43505 [extracellular] + pmet_HMR_0891 [cytosol] → H+ [cytosol] + nLc7Cer [cytosol] + UDP [cytosol]
   Genes: B4GAT1

18. (No3) (HMR_0891No3)
   0.0015694 prot_Q9C0J1 [extracellular] + pmet_HMR_0891 [cytosol] → H+ [cytosol] + nLc7Cer [cytosol] + UDP [cytosol]
   Genes: B3GNT4

19. (No1) (HMR_0898No1)
   GDP-L-fucose [cytosol] + nLc6Cer [cytosol] + 2.6558e-08 prot_P19526 [extracellular] → GDP [cytosol] + H+ [cytosol] + VI2Fuc-nLc6 [cytosol]
   Genes: FUT1

20. (No1) (HMR_0899No1)
   GDP-L-fucose [cytosol] + VI2Fuc-nLc6 [cytosol] + 0.039683 prot_P22083 [extracellular] → G00081 [cytosol] + GDP [cytosol]
   Genes: FUT4

21. (No1) (HMR_0900No1)
   G00081 [cytosol] + GDP-L-fucose [cytosol] + 0.039683 prot_P22083 [extracellular] → G00082 [cytosol] + GDP [cytosol]
   Genes: FUT4

22. (No1) (HMR_0906No1)
   nLc6Cer [cytosol] + UDP-N-acetylglucosamine [cytosol] + 0.003781 prot_Q8N0V5 [extracellular] → G00077 [cytosol] + H+ [cytosol] + UDP [cytosol]
   Genes: GCNT2

23. (No1) (HMR_0910No1)
   CMP-N-acetylneuraminate [cytosol] + nLc6Cer [cytosol] + 0.00047081 prot_Q9Y274 [extracellular] → CMP [cytosol] + H+ [cytosol] + VI3NeuAc-nLc6Cer [cytosol]
   Genes: ST3GAL6

24. (No1) (HMR_0911No1)
   GDP-L-fucose [cytosol] + nLc6Cer [cytosol] + 0.039683 prot_P22083 [extracellular] → GDP [cytosol] + H+ [cytosol] + III3Fuc-nLc6Cer [cytosol]
   Genes: FUT4

25. (No2) (HMR_0890No2)
   5.4616e-08 prot_O60909 [extracellular] + pmet_HMR_0890 [cytosol] → H+ [cytosol] + nLc6Cer [cytosol] + UDP [cytosol]
   Genes: B4GALT2

26. (No3) (HMR_0890No3)
   7.716e-05 prot_O60513 [extracellular] + pmet_HMR_0890 [cytosol] → H+ [cytosol] + nLc6Cer [cytosol] + UDP [cytosol]
   Genes: B4GALT4

27. (No4) (HMR_0890No4)
   5.4616e-08 prot_O60512 [extracellular] + pmet_HMR_0890 [cytosol] → H+ [cytosol] + nLc6Cer [cytosol] + UDP [cytosol]
   Genes: B4GALT3

28. (No2) (HMR_0889No2)
   pmet_HMR_0889 [cytosol] + 0.00029869 prot_O43505 [extracellular] → H+ [cytosol] + nLc5Cer [cytosol] + UDP [cytosol]
   Genes: B4GAT1

29. (No3) (HMR_0889No3)
   0.0015694 prot_Q9C0J1 [extracellular] + pmet_HMR_0889 [cytosol] → H+ [cytosol] + nLc5Cer [cytosol] + UDP [cytosol]
   Genes: B3GNT4

30. (No2) (HMR_0875No2)
   5.4616e-08 prot_O60909 [extracellular] + pmet_HMR_0875 [cytosol] → H+ [cytosol] + paragloboside [cytosol] + UDP [cytosol]
   Genes: B4GALT2

31. (No3) (HMR_0875No3)
   7.716e-05 prot_O60513 [extracellular] + pmet_HMR_0875 [cytosol] → H+ [cytosol] + paragloboside [cytosol] + UDP [cytosol]
   Genes: B4GALT4

32. (No4) (HMR_0875No4)
   5.4616e-08 prot_O60512 [extracellular] + pmet_HMR_0875 [cytosol] → H+ [cytosol] + paragloboside [cytosol] + UDP [cytosol]
   Genes: B4GALT3